Cardiolipin Biosynthesis CL(20:3(11Z,14Z,17Z)/18:1(9Z)/14:0/22:6(4Z,7Z,10Z,13Z,16Z,19Z)) (SMP0321057)

Organism: Mus musculus
Category: Metabolite Pathway / Metabolic

Reactions among these elements
1. Dihydroxyacetone phosphate + NADH => Glycerol 3-phosphate + NAD; catalysed by Glycerol-3-phosphate dehydrogenase [NAD(+)], cytoplasmic (Gpd1)

Proteins
Glycerol-3-phosphate dehydrogenase [NAD(+)], cytoplasmic (Gpd1, P13707); Glycerol-3-phosphate dehydrogenase [NAD(+)], cytoplasmic (Gpd1, Q5DTS5); 1-Acyl-sn-glycerol-3-phosphate acyltransferase epsilon (Agpat5, Q9D1E8); 1-acyl-sn-glycerol-3-phosphate acyltransferase epsilon (Agpat5, Q8CGN6); Phosphatidate cytidylyltransferase 2 (Cds2, Q99L43); Phosphatidate cytidylyltransferase 2 (Cds2, Q6NSU1); CDP-diacylglycerol--glycerol-3-phosphate 3-phosphatidyltransferase, mitochondrial (Pgs1, Q8BHF7); CDP-diacylglycerol--glycerol-3-phosphate 3-phosphatidyltransferase, mitochondrial (Pgs1, Q8R4R7); Phosphatidylglycerophosphatase and protein-tyrosine phosphatase 1 (Ptpmt1, Q66GT5); Phosphatidylglycerophosphatase and protein-tyrosine phosphatase 1 (Ptpmt1, Q9D622); Glycerol-3-phosphate acyltransferase; Cardiolipin synthase

Genes in the diagram
Gpam, Crls1

Metabolites
Coenzyme A; Cytidine monophosphate; Cytidine triphosphate; Dihydroxyacetone phosphate; Eicosatrienoyl-CoA; Glycerol 3-phosphate; Hydrogen Ion; NAD; NADH; Oleoyl-CoA; PG(16:0/16:0); Phosphate; Pyrophosphate; Water

Description
Cardiolipin (CL) is an important component of the inner mitochondrial membrane where it constitutes about 20% of the total lipid composition. It is essential for the optimal function of numerous enzymes that are involved in mitochondrial energy metabolism (Wikipedia). Cardiolipin biosynthesis occurs mainly in the mitochondria, but there also exists an alternative synthesis route for CDP-diacylglycerol that takes place in the endoplasmic reticulum. This second route may supplement this pathway. All membrane-localized enzymes are coloured dark green in the image. First, dihydroxyacetone phosphate (or glycerone phosphate) from glycolysis is used by the cytosolic enzyme glycerol-3-phosphate dehydrogenase [NAD(+)] to synthesize sn-glycerol 3-phosphate. Second, the mitochondrial outer membrane enzyme glycerol-3-phosphate acyltransferase esterifies an acyl-group to the sn-1 position of sn-glycerol 3-phosphate to form 1-acyl-sn-glycerol 3-phosphate (lysophosphatidic acid or LPA). Third, the enzyme 1-acyl-sn-glycerol-3-phosphate acyltransferase converts LPA into phosphatidic acid (PA or 1,2-diacyl-sn-glycerol 3-phosphate) by esterifying an acyl-group to the sn-2 position of the glycerol backbone. PA is then transferred to the inner mitochondrial membrane to continue cardiolipin synthesis. Fourth, magnesium-dependent phosphatidate cytidylyltransferase catalyzes the conversion of PA into CDP-diacylglycerol. Fifth, CDP-diacylglycerol--glycerol-3-phosphate 3-phosphatidyltransferase synthesizes phosphatidylglycerophosphate (PGP). Sixth, phosphatidylglycerophosphatase and protein-tyrosine phosphatase dephosphorylates PGP to form phosphatidylglycerol (PG). Last, cardiolipin synthase catalyzes the synthesis of cardiolipin by transferring a phosphatidyl group from a second CDP-diacylglycerol to PG. It requires a divalent metal cation cofactor.

References
PMID 3027100, PMID 3755721, PMID 3015943, PMID 1721057, PMID 16682971, PMID 16141072